bsub (cdanielmachado/carveme): Amino Acid Metabolism
Organism: Bacillus subtilis subsp. subtilis str. 168
27 reactions and 5 genes.
The model file names no subsystems; reactions are grouped by the subsystem or pathway that their identifiers have in BiGG, VMH, KEGG or MetaCyc, so a group may be only a fragment of its pathway.

- O-Acetyl-L-serine + Reduced thioredoxin + Thiosulfate => Acetate + L-Cysteine + Sulfite + Oxidized thioredoxin + H+ in the cytosol. O3-Acetyl-L-serine acetate-lyase (adding hydrogen sulfide), encoded by ytkP [BSU29970].
- Gly-Cys + H2O <=> L-Cysteine + Glycine + H+ in the cytosol. Gly-Cys aminopeptidase, encoded by papA [BSU24460].
- Gly asn L + H2O <=> L-Asparagine + Glycine in the cytosol. Aminopeptidase, encoded by papA [BSU24460].
- Gly asp L + H2O <=> L-Aspartate + Glycine in the cytosol. Aminopeptidase, encoded by papA [BSU24460].
- Ala L asp L + H2O <=> L-Alanine + L-Aspartate in the cytosol. Aminopeptidase, encoded by papA [BSU24460].
- L-Alanine + H2O + NAD+ => H+ + NADH + Ammonium + Pyruvate in the cytosol. L-alanine dehydrogenase (EC 1.4.1.1), encoded by ald [BSU31930].
- Ala-Gln + H2O <=> L-Alanine + L-Glutamine in the cytosol. Aminopeptidase, encoded by papA [BSU24460].
- H2O + H+ + Met L ala L C8H16N2O3S <=> L-Alanine + L-Methionine in the cytosol. Aminopeptidase, encoded by papA [BSU24460].
- Ala-L-Thr-L + H2O <=> L-Alanine + L-Threonine in the cytosol. Aminopeptidase, encoded by papA [BSU24460].
- L-alanylglycine + H2O <=> L-Alanine + Glycine in the cytosol. Aminopeptidase, encoded by papA [BSU24460].
- Ala L glu L + H2O <=> L-Alanine + L-Glutamate in the cytosol. Aminopeptidase, encoded by papA [BSU24460].
- Ala-Leu + H2O <=> L-Alanine + L-Leucine in the cytosol. Aminopeptidase, encoded by papA [BSU24460].
- Ala-His + H2O <=> L-Alanine + L-Histidine in the cytosol. Aminopeptidase, encoded by papA [BSU24460].
- Gly-Leu + H2O <=> Glycine + L-Leucine + H+ in the cytosol. Gly-Leu aminopeptidase, encoded by papA [BSU24460].
- Gly-Gln + H2O <=> L-Glutamine + Glycine in the cytosol. Aminopeptidase, encoded by papA [BSU24460].
- Gly glu L + H2O <=> L-Glutamate + Glycine in the cytosol. Aminopeptidase, encoded by papA [BSU24460].
- Gly-Met + H2O <=> Glycine + L-Methionine in the cytosol. Aminopeptidase, encoded by papA [BSU24460].
- Gly-Phe + H2O <=> Glycine + L-Phenylalanine + H+ in the cytosol. Gly-Phe aminopeptidase, encoded by papA [BSU24460].
- Gly-Tyr + H2O <=> Glycine + L-Tyrosine + H+ in the cytosol. Gly-Try aminopeptidase, encoded by papA [BSU24460].
- H2O + L-Threonine O-3-phosphate <=> Phosphate + L-Threonine in the cytosol. Phospho-threonine phosphatase, encoded by prpC [BSU15760].
- Gly pro L C7H12N2O3 + H2O => Glycine + H+ + L-Proline in the cytosol. Aminopeptidase, encoded by papA [BSU24460].
- H2O + Proline-histidine-glutamine tripeptide => L-Glutamate + L-Histidine + L-Proline in the cytosol. Aminopeptidase, encoded by papA [BSU24460].
- H2O + Lysine-glutamine-glycine tripeptide => L-Glutamate + Glycine + L-Lysine in the cytosol. Aminopeptidase, encoded by papA [BSU24460].
- Glycine-glycine-glutamine tripeptide + H2O => L-Glutamine + 2 Glycine in the cytosol. Aminopeptidase, encoded by papA [BSU24460].
- H2O + Serine-glutamine-glycine tripeptide => L-Glutamate + Glycine + L-Serine in the cytosol. Aminopeptidase, encoded by papA [BSU24460].
- H2O + L-Histidinol phosphate => L-Histidinol + Phosphate in the cytosol. Histidinol-phosphatase, encoded by polX [BSU28590].
- Phosphoenolpyruvate + Shikimate 5-phosphate <=> 5-O-(1-Carboxyvinyl)-3-phosphoshikimate + Phosphate in the cytosol. 3-phosphoshikimate 1-carboxyvinyltransferase, no gene assigned.